One subsystem of bin_207 (David-Lee86/min-com-choc), a genome-scale metabolic model of an organism or community that the file does not name: 5 reactions and 6 genes.

1. D-Ribose-5-phosphate ketol-isomerase
   D-ribose 5-phosphate <=> D-ribulose 5-phosphate  (cytosol)
   Genes: (bin_207_contig6_138519_139214_+) or (bin_207_contig12_14609_15091_+)

2. D-Ribulose-5-phosphate 3-epimerase
   D-ribulose 5-phosphate <=> D-xylulose 5-phosphate  (cytosol)
   Genes: (bin_207_contig14_71292_71708_+) or (bin_207_contig14_71678_71965_+)

3. Sedoheptulose-7-phosphate:D-glyceraldehyde-3-phosphate
   D-sedoheptulose 7-phosphate + D-glyceraldehyde 3-phosphate <=> D-ribose 5-phosphate + D-xylulose 5-phosphate  (cytosol)
   Genes: bin_207_contig6_130872_132929_+

4. D-Fructose 6-phosphate:D-glyceraldehyde-3-phosphate glycolaldehyde transferase
   D-erythrose 4-phosphate + D-xylulose 5-phosphate <=> β-D-fructofuranose 6-phosphate + D-glyceraldehyde 3-phosphate  (cytosol)
   Genes: bin_207_contig6_130872_132929_+

5. Sedoheptulose-7-phosphate:D-glyceraldehyde-3-phosphate
   D-sedoheptulose 7-phosphate + D-glyceraldehyde 3-phosphate <=> β-D-fructofuranose 6-phosphate + D-erythrose 4-phosphate  (cytosol)
   Genes: bin_207_contig6_132942_135815_+

Genes: bin_207_contig6_138519_139214_+, bin_207_contig12_14609_15091_+, bin_207_contig14_71292_71708_+, bin_207_contig14_71678_71965_+, bin_207_contig6_130872_132929_+, bin_207_contig6_132942_135815_+

Subsystem: pentose phosphate pathway (non-oxidative branch)